Retinol metabolism in Escherichia coli Xuzhou21
Subsystem of Path2Models BMID000000142844, a genome-scale metabolic model of Escherichia coli Xuzhou21. It holds 2 reactions and 2 genes.
The model assigns no subsystems; reactions are grouped by the KEGG pathway of their KEGG reaction, so a group may be only a fragment of its pathway. Arrows are two-way because the pipeline did not curate directions.

- H(+) + NADH(2-) + retinal <=> all-trans-retinol + NAD(+) in the intracellular. retinol:NAD+ oxidoreductase (EC 1.1.1.1, 1.1.1.105), encoded by CDCO157_0399 or CDCO157_1926. KEGG R02124.
- H(+) + retinal + NADPH <=> all-trans-retinol + NADP(+) in the intracellular. retinol: NADP+ oxidoreductase (EC 1.1.1.-, 1.1.1.105, 1.1.1.300), encoded by CDCO157_0399 or CDCO157_1926. KEGG R08379.

Genes: CDCO157_0399, CDCO157_1926